One subsystem of Core_model_1_0_0_alpha (Subasree514/Flux_Simulations), a genome-scale metabolic model of an organism or community that the file does not name: 5 reactions.

1. 1.8.5.1-RXN:Glutathione dehydrogenase (ascorbate)
   2 GSH + L-DEHYDRO-ASCORBATE => OXIDIZED-GLUTATHIONE + L-Ascorbate  (mitochondrion)

2. 1.8.5.1-RXN:Glutathione dehydrogenase (ascorbate)
   L-DEHYDRO-ASCORBATE + 2 GSH => OXIDIZED-GLUTATHIONE + L-Ascorbate  (plastid)

3. RXN-3521:NIL, EC 1.11.1.11
   2 L-Ascorbate + HYDROGEN-PEROXIDE => 2 H2O + 2 monodehydroascorbate radical  (plastid)

4. RXN-3522:NIL, EC 1.6.5.4
   H+ + NADPH + 2 monodehydroascorbate radical => NADP + 2 L-Ascorbate  (plastid)

5. RXN-3523:NIL
   2 monodehydroascorbate radical => L-DEHYDRO-ASCORBATE + L-Ascorbate  (plastid)

Subsystem: ascorbateglutathionecycle